firefly bioluminescence in Roseicyclus elongatus
Subsystem of Roseibacterium-elongatum (paromita98/RECONSTRUCTION-OF-GENOME-SCALE-METABOLIC-MODEL), a genome-scale metabolic model of Roseicyclus elongatus. It holds 17 reactions and 2 genes.

reaction | equation | compartment | EC | gene rule | PMID
rxn00020_c0: cellobiose glucohydrolase | H2O + CELB => 2 beta-D-Glucose | cytosol | 3.2.1.21 | NZ_CP004372_1_2945859_2946878 | -
rxn00222_c0: cellobiose glucohydrolase | H2O + CELB => 2 D-Glucose | cytosol | 3.2.1.21 | NZ_CP004372_1_2945859_2946878 | -
rxn09978_c0: beta-glucosidase (methyl-alpha-D-glucoside) | H2O + alpha-Methyl-D-glucoside <=> D-Glucose + Methanol | cytosol | 3.2.1.21 | NZ_CP004372_1_2945859_2946878 | -
rxn09979_c0: beta-glucosidase | H2O + beta-Methylglucoside <=> D-Glucose + Methanol | cytosol | 3.2.1.21 | NZ_CP004372_1_2945859_2946878 | -
rxn03402_c0: beta-D-Glucosyl-2-coumarinate glucohydrolase | H2O + beta-D-Glucosyl-2-coumarinate => D-Glucose + 2-Coumarinate | cytosol | 3.2.1.21 | NZ_CP004372_1_2945859_2946878 | -
rxn05824_c0: Acyl-CoA hydrolase | H2O + Acyl-CoA => 2 H+ + CoA + Carboxylic acid | cytosol | 3.1.2.20 | - | -
rxn06403_c0: D-Glucoside glucohydrolase | H2O + D-Glucoside => D-Glucose + ROH | cytosol | 3.2.1.21 | NZ_CP004372_1_2945859_2946878 | -
rxn06563_c0: Photinus-luciferin:oxygen 4-oxidoreductase(decarboxylating,ATP-hydrolysing) | O2 + ATP + Photinus luciferin => PPi + 2 H+ + CO2 + AMP + Oxidized Photinus luciferin + hn | cytosol | 1.13.12.7 | NZ_CP004372_1_176448_174988 | -
rxn06823_c0: Cyanoglycoside glucohydrolase | H2O + Cyanoglycoside => D-Glucose + Cyanohydrin | cytosol | 3.2.1.21 | NZ_CP004372_1_2945859_2946878 | -
rxn15007_c0: cellobiose glucohydrolase | H2O + beta-Cellobiose => 2 beta-D-Glucose | cytosol | 3.2.1.21 | NZ_CP004372_1_2945859_2946878 | -
rxn15033_c0: cellobiose glucohydrolase | H2O + alpha-Cellobiose => 2 ALPHA-D-GLUCOSE | cytosol | 3.2.1.21 | NZ_CP004372_1_2945859_2946878 | -
rxn15501_c0: Cyanoglycoside glucohydrolase | H2O + Cyanoglycoside => beta-D-Glucose + Cyanohydrin | cytosol | 3.2.1.21 | NZ_CP004372_1_2945859_2946878 | -
rxn15502_c0: Cyanoglycoside glucohydrolase | H2O + Cyanoglycoside => Cyanohydrin + ALPHA-D-GLUCOSE | cytosol | 3.2.1.21 | NZ_CP004372_1_2945859_2946878 | -
rxn15505_c0: beta-D-Glucosyl-2-coumarinate glucohydrolase | H2O + beta-D-Glucosyl-2-coumarinate => beta-D-Glucose + 2-Coumarinate | cytosol | 3.2.1.21 | NZ_CP004372_1_2945859_2946878 | -
rxn15506_c0: beta-D-Glucosyl-2-coumarinate glucohydrolase | H2O + beta-D-Glucosyl-2-coumarinate => 2-Coumarinate + ALPHA-D-GLUCOSE | cytosol | 3.2.1.21 | NZ_CP004372_1_2945859_2946878 | -
rxn15575_c0: 1,4-beta-D-Glucan glucohydrolase | H2O + Cellulose => beta-D-Glucose | cytosol | 3.2.1.21 | NZ_CP004372_1_2945859_2946878 | -
rxn90112_c0: Extracellular cellulose degradation | 499 H2O + Cellulose-e0 => 500 D-Glucose | extracellular space | 3.2.1.21 | NZ_CP004372_1_2945859_2946878 | -